Organism: Salmonella enterica subsp. enterica serovar Newport str. SL254
Category: Metabolite Pathway / Metabolic
Propagated by homology from SMP0001000

Summary:
Histidine biosynthesis starts with a product of PRPP biosynthesis pathway, phosphoribosyl pyrophosphate which interacts with a hydrogen ion through an ATP phosphoribosyltransferase resulting in an pyrophosphate and a phosphoribosyl-ATP. The phosphoribosyl-ATP interacts with water through a phosphoribosyl-AMP cyclohydrolase / phosphoribosyl-ATP pyrophosphatase resulting in the release of pyrophosphate, hydrogen ion and a phosphoribosyl-AMP. The same enzyme proceeds to interact with phosphoribosyl-AMP and water resulting in a 1-(5'-Phosphoribosyl)-5-amino-4-imidazolecarboxamide. The product is then isomerized by a N-(5'-phospho-L-ribosyl-formimino)-5-amino-1-(5'-phosphoribosyl)-4-imidazolecarboxamide isomerase resulting in a PhosphoribosylformiminoAICAR-phosphate, which reacts with L-glutamine through an imidazole glycerol phosphate synthase resulting in a L-glutamic acid, hydrogen ion, 5-aminoimidazole-4-carboxamide and a D-erythro-imidazole-glycerol-phosphate. D-erythro-imidazole-glycerol-phosphate reacts with a imidazoleglycerol-phosphate dehydratase / histidinol-phosphatase, dehydrating the compound and resulting in a imidazole acetol-phosphate. Next, imidazole acetol-phosphate reacts with L-glutamic acid through a histidinol-phosphate aminotransferase, releasing oxoglutaric acid and L-histidinol-phosphate. The latter compound interacts with water and a imidazoleglycerol-phosphate dehydratase / histidinol-phosphatase resulting in L-histidinol and phosphate. L-histidinol interacts with a NAD-driven histidinol dehydrogenase resulting in a Histidinal. Histidinal in turn reacts with water in a NAD driven histidinal dehydrogenase resulting in L-Histidine. L-Histidine then represses ATP phosphoribosyltransferase, regulation its own biosynthesis.

Pathway: Secondary Metabolites: Histidine Biosynthesis (SMP0454186)